BU_carveme_hom (zimmmermann-kogadeeva-group/GEMsembler): Nitrogen metabolism
Organism: an organism or community that the file does not name
10 reactions and 8 genes.
The model file names no subsystems; reactions are grouped by the subsystem or pathway that their identifiers have in BiGG, VMH, KEGG or MetaCyc, so a group may be only a fragment of its pathway.

reaction | equation | compartment | EC | gene rule | PMID
AGMDA: Agmatine deaminase | Agmatine + H2O => N-Carbamoylputrescine + Ammonium | cytosol | 3.5.3.12 | WP_005837171.1 | -
CBPAH: N-carbamoylputrescine amidohydrolase | N-Carbamoylputrescine + 2 H2O + H+ => Bicarbonate + Ammonium + Putrescine | cytosol | - | WP_005827821.1 | -
ALLTN: Allantoinase | Allantoin + H2O => Allantoate + H+ | cytosol | 3.5.2.5 | WP_005826696.1 | -
GDH1: Glutamate dehydrogenase (NAD) | L-Glutamate + H2O + Nicotinamide adenine dinucleotide <=> 2-Oxoglutarate + 2 H+ + Nicotinamide adenine dinucleotide - reduced + Ammonia | cytosol | 1.4.1.2, 1.4.1.3, 1.4.1.4 | WP_005826963.1 | -
GLYCL_2: Glycine cleavage system, cytosol | CO2 + 5,10-Methylenetetrahydrofolate + Nicotinamide adenine dinucleotide - reduced + Ammonium => Glycine + Nicotinamide adenine dinucleotide + 5,6,7,8-Tetrahydrofolate | cytosol | 1.4.4.2, 1.8.1.4, 2.1.2.10 | WP_005826806.1 | -
NHFRBO: NADH:flavorubredoxin oxidoreductase | H+ + Nicotinamide adenine dinucleotide - reduced + 2 Nitric oxide => H2O + Nitrous oxide + Nicotinamide adenine dinucleotide | cytosol | 1.7.1.14 | WP_005835258.1 | -
NO3R2bpp: Nitrate reductase (Menaquinol-8) (periplasm) | Menaquinol 8 [cytosol] + Nitrate [periplasm] => H2O [periplasm] + Menaquinone 8 [cytosol] + Nitrite [periplasm] | several | 1.7.99.4 | - | -
NTRIR3pp: Nitrite Reductase (Ubiquinole-8, periplasm) | 2 H+ [periplasm] + Nitrite [periplasm] + 3 Ubiquinol-8 [cytosol] => 2 H2O [periplasm] + Ammonium [periplasm] + 3 Ubiquinone-8 [cytosol] | several | - | WP_005831485.1 | -
NTRIR4pp: Nitrite Reductase (Menaquinole-8, periplasm) | 2 H+ [periplasm] + 3 Menaquinol 8 [cytosol] + Nitrite [periplasm] => 2 H2O [periplasm] + 3 Menaquinone 8 [cytosol] + Ammonium [periplasm] | several | - | WP_005831485.1 or WP_005831487.1 | -
UGLYCH: Ureidoglycolate hydrolase | H2O + 2 H+ + (-)-Ureidoglycolate => CO2 + Glyoxylate + 2 Ammonium | cytosol | 3.5.1.116, 3.5.3.19 | - | -

Genes: WP_005837171.1, WP_005826696.1, WP_005827821.1, WP_005826963.1, WP_005826806.1, WP_005835258.1, WP_005831485.1, WP_005831487.1